One subsystem of Roseburia_intestinalis (ChildrenGutMicrobialGEMs), a genome-scale metabolic model of Roseburia intestinalis: 53 reactions.

- H2O + 2',3'-Cyclic CMP -> 3'-CMP in the cytosol. 2',3'-Cyclic CMP 3'-nucleotidohydrolase (EC 3.1.4.16), no gene assigned.
- H2O + UppppU -> UMP + UTP in the cytosol. P1,P4-Bis(5'-nucleosyl)-tetraphosphate nucleotidohydrolase (EC 3.6.1.17), no gene assigned.
- ATP + NH3 + UTP <-> 2 H+ + ADP + Phosphate + CTP in the cytosol. UTP:ammonia ligase(ADP-forming) (EC 6.3.4.2), no gene assigned.
- trdrd + CTP -> dCTP + H2O + trdox in the cytosol. Ribonucleotide reductase: CTP (EC 1.17.4.2), no gene assigned.
- Uridine + dCTP <-> UMP + dCDP in the cytosol. dCTP:uridine 5'-phosphotransferase (EC 2.7.1.48), no gene assigned.
- Uridine + dGTP <-> UMP + dGDP in the cytosol. dGTP:uridine 5'-phosphotransferase (EC 2.7.1.48), no gene assigned.
- Uridine + TTP <-> UMP + dTDP in the cytosol. dTTP:uridine 5'-phosphotransferase (EC 2.7.1.48), no gene assigned.
- UMP + H2O -> H+ + Uridine + Phosphate in the cytosol. Uridine 5'-monophosphate phosphohydrolase (EC 3.1.3.5), no gene assigned.
- Uridine + ITP <-> UMP + IDP in the cytosol. ITP:uridine 5'-phosphotransferase (EC 2.7.1.48), no gene assigned.
- Cytidine + ITP <-> CMP + IDP in the cytosol. ITP:cytidine 5'-phosphotransferase (EC 2.7.1.48), no gene assigned.
- Uridine + UTP <-> UMP + UDP in the cytosol. UTP:uridine 5'-phosphotransferase (EC 2.7.1.48), no gene assigned.
- Uridine + dUTP <-> UMP + dUDP in the cytosol. dUTP:uridine 5'-phosphotransferase (EC 2.7.1.48), no gene assigned.
- Uridine + dATP <-> UMP + dADP in the cytosol. dATP:uridine 5'-phosphotransferase (EC 2.7.1.48), no gene assigned.
- ATP + Uridine <-> ADP + UMP in the cytosol. ATP:uridine 5'-phosphotransferase (EC 2.7.1.48), no gene assigned.
- Uridine + GTP <-> UMP + GDP in the cytosol. GTP:uridine 5'-phosphotransferase (EC 2.7.1.48), no gene assigned.
- ATP + UMP -> ADP + UDP in the cytosol. ATP:nucleoside-phosphate phosphotransferase (EC 2.7.4.-), encoded by unknown gene.
- Cytidine + dATP <-> CMP + dADP in the cytosol. dATP:cytidine 5'-phosphotransferase (EC 2.7.1.48), no gene assigned.
- Cytidine + dUTP <-> CMP + dUDP in the cytosol. dUTP:cytidine 5'-phosphotransferase (EC 2.7.1.48), no gene assigned.
- H+ + Uridine + Phosphate <-> Ribose 1-phosphate + Uracil in the cytosol. Uridine:orthophosphate ribosyltransferase (EC 2.4.2.2), no gene assigned.
- PRPP + Uracil -> PPi + UMP in the cytosol. UMP:pyrophosphate phosphoribosyltransferase (EC 2.4.2.9), no gene assigned.
- ribose-5-phosphate + Uracil -> H2O + Pseudouridine 5'-phosphate in the cytosol. Uracil hydro-lyase (adding D-ribose 5-phosphate) (EC 4.2.1.70), no gene assigned.
- H+ + Phosphate + Deoxyuridine <-> deoxyribose-1-phosphate + Uracil in the cytosol. deoxyuridine:orthophosphate 2-deoxy-D-ribosyltransferase (EC 2.4.2.1), no gene assigned.
- H+ + Phosphate + Cytidine <-> Ribose 1-phosphate + Cytosine in the cytosol. Cytidine:orthophosphate alpha-D-ribosyltransferase (EC 2.4.2.2), no gene assigned.
- TTP + Cytidine <-> CMP + dTDP in the cytosol. dTTP:cytidine 5'-phosphotransferase (EC 2.7.1.48), no gene assigned.
- Cytidine + dGTP <-> CMP + dGDP in the cytosol. dGTP:cytidine 5'-phosphotransferase (EC 2.7.1.48), no gene assigned.
- ATP + dCMP <-> ADP + dCDP in the cytosol. ATP:CMP phosphotransferase (EC 2.7.4.14), no gene assigned.
- dCTP + Cytidine <-> dCDP + CMP in the cytosol. dCTP:cytidine 5'-phosphotransferase (EC 2.7.1.48), no gene assigned.
- H+ + trdox + NADPH <-> trdrd + NADP in the cytosol. TRDR (EC 1.6.4.5), no gene assigned.
- trdrd + UTP -> H2O + trdox + dUTP in the cytosol. Ribonucleotide reductase: UTP (EC 1.17.4.2), no gene assigned.
- H2O + dUTP -> PPi + dUMP in the cytosol. dUTP nucleotidohydrolase (EC 3.6.1.19), no gene assigned.
- H2O + dUMP -> H+ + Phosphate + Deoxyuridine in the cytosol. 5'-nucleotidase (dUMP) (EC 3.1.3.5), no gene assigned.
- 5-10-Methylenetetrahydrofolate + dUMP + FADH2 -> Tetrahydrofolate + FAD + dTMP in the cytosol. 5,10-methylenetetrahydrofolate,FADH2:dUMP C-methyltransferase (EC 2.1.1.148), encoded by unknown gene.
- H2O + dTMP -> H+ + Phosphate + Thymidine in the cytosol. Thymidylate 5'-phosphohydrolase (EC 3.1.3.35), no gene assigned.
- ATP + dTMP -> ADP + dTDP in the cytosol. ATP:dTMP phosphotransferase (EC 2.7.4.12), encoded by unknown gene.
- trdrd + CDP -> dCDP + H2O + trdox in the cytosol. 2'-Deoxycytidine diphosphate:oxidized-thioredoxin 2'-oxidoreductase (EC 1.17.4.1), encoded by unknown gene.
- Cytidine + UTP <-> CMP + UDP in the cytosol. UTP:cytidine 5'-phosphotransferase (EC 2.7.1.48), no gene assigned.
- ATP + H2O + L-Glutamine + UTP -> 2 H+ + ADP + Phosphate + L-Glutamate + CTP in the cytosol. UTP:ammonia ligase(ADP-forming) (EC 6.3.4.2), no gene assigned.
- O2 + S-Dihydroorotate -> H2O2 + Orotate in the cytosol. (S)-Dihydroorotate:oxygen oxidoreductase (EC 1.3.3.1), no gene assigned.
- PRPP + Orotate -> PPi + Orotidylic acid in the cytosol. Orotidine-5'-phosphate:pyrophosphate phosphoribosyltransferase (EC 2.4.2.10), no gene assigned.
- H+ + Orotidylic acid -> UMP + CO2 in the cytosol. Orotidine-5'-phosphate carboxy-lyase (EC 4.1.1.23), no gene assigned.
- H2O + CMP -> H+ + Phosphate + Cytidine in the cytosol. Cytidine-5'-monophosphate phosphohydrolase (EC 3.1.3.5), no gene assigned.
- Cytidine + GTP <-> CMP + GDP in the cytosol. GTP:cytidine 5'-phosphotransferase (EC 2.7.1.-), no gene assigned.
- H+ + H2O + Cytidine -> Uridine + NH3 in the cytosol. Cytidine aminohydrolase (EC 3.5.4.5), no gene assigned.
- ATP + Cytidine <-> ADP + CMP in the cytosol. ATP:cytidine 5'-phosphotransferase (EC 2.7.1.-), no gene assigned.
- ATP + CMP <-> ADP + CDP in the cytosol. ATP:CMP phosphotransferase (EC 2.7.4.14), no gene assigned.
- ATP + CDP -> ADP + CTP in the cytosol. ATP:nucleoside-diphosphate phosphatransferase (EC 2.7.4.6), encoded by unknown gene.
- H2O + 2',3'-Cyclic UMP -> 3'-UMP in the cytosol. 2',3'-Cyclic UMP 3'-nucleotidohydrolase (EC 3.1.4.16), no gene assigned.
- H2O + dCMP -> H+ + Phosphate + Deoxycytidine in the cytosol. 2'-Deoxycytidine 5'-monophosphate phosphohydrolase (EC 3.1.3.-), no gene assigned.
- H+ + H2O + Deoxycytidine -> NH3 + Deoxyuridine in the cytosol. Deoxycytidine aminohydrolase (EC 3.5.4.14), no gene assigned.
- H2O + S-Dihydroorotate <-> H+ + N-Carbamoyl-L-aspartate in the cytosol. (S)-Dihydroorotate amidohydrolase (EC 3.5.2.3), no gene assigned.
- 2 ATP + H2O + L-Glutamine + H2CO3 -> H+ + 2 ADP + Phosphate + L-Glutamate + Carbamoylphosphate in the cytosol. Carbon-dioxide:L-glutamine amido-ligase (ADP-forming, (EC 6.3.5.5), no gene assigned.
- L-Aspartate + Carbamoylphosphate -> 2 H+ + Phosphate + N-Carbamoyl-L-aspartate in the cytosol. Carbamoyl-phosphate:L-aspartate carbamoyltransferase (EC 2.1.3.2), no gene assigned.
- H+ + H2O + dCMP -> NH3 + dUMP in the cytosol. dCMP aminohydrolase (EC 3.5.4.12), no gene assigned.

Subsystem: Pyrimidine metabolism